Cardiolipin Biosynthesis CL(i-13:0/i-20:0/i-24:0/i-12:0) (SMP0059825, PW060769)

Organism: Homo sapiens
Category: Disease

Summary
Cardiolipin (CL) is an important component of the inner mitochondrial membrane where it constitutes about 20% of the total lipid composition. It is essential for the optimal function of numerous enzymes that are involved in mitochondrial energy metabolism. (Wikipedia) Cardiolipin biosynthesis occurs mainly in the mitochondria, but there also exists an alternative synthesis route for CDP-diacylglycerol that takes place in the endoplasmic reticulum. This second route may supplement this pathway. All membrane-localized enzymes are coloured dark green in the image. First, dihydroxyacetone phosphate (or glycerone phosphate) from glycolysis is used by the cytosolic enzyme glycerol-3-phosphate dehydrogenase [NAD(+)] to synthesize sn-glycerol 3-phosphate. Second, the mitochondrial outer membrane enzyme glycerol-3-phosphate acyltransferase esterifies an acyl-group to the sn-1 position of sn-glycerol 3-phosphate to form 1-acyl-sn-glycerol 3-phosphate (lysophosphatidic acid or LPA). Third, the enzyme 1-acyl-sn-glycerol-3-phosphate acyltransferase converts LPA into phosphatidic acid (PA or 1,2-diacyl-sn-glycerol 3-phosphate) by esterifying an acyl-group to the sn-2 position of the glycerol backbone. PA is then transferred to the inner mitochondrial membrane to continue cardiolipin synthesis. Fourth, magnesium-dependent phosphatidate cytidylyltransferase catalyzes the conversion of PA into CDP-diacylglycerol. Fifth, CDP-diacylglycerol--glycerol-3-phosphate 3-phosphatidyltransferase synthesizes phosphatidylglycerophosphate (PGP). Sixth, phosphatidylglycerophosphatase and protein-tyrosine phosphatase dephosphorylates PGP to form phosphatidylglycerol (PG). Last, cardiolipin synthase catalyzes the synthesis of cardiolipin by transferring a phosphatidyl group from a second CDP-diacylglycerol to PG. It requires a divalent metal cation cofactor. Newly synthesized cardiolipins undergo remodeling, a process carried out by the enzyme tafazzin. A mutated tafazzin gene disrupts this post-synthetic remodeling and causes Barth syndrome (BTHS), an X-linked human disease (PMID: 16973164). BTHS patients seem to lack acyl specificity and consequently, many potential cardiolipin species can exist (PMID: 16226238).

Reactions and transport
1. NADH + Dihydroxyacetone phosphate + Hydrogen Ion => NAD + Glycerol 3-phosphate; enzyme: Glycerol-3-phosphate dehydrogenase [NAD(+)], cytoplasmic (GPD1)
2. Isotridecanoyl-CoA + Glycerol 3-phosphate => Coenzyme A + LPA(i-13:0/0:0); enzyme: Glycerol-3-phosphate acyltransferase 1, mitochondrial (GPAM)
3. LPA(i-13:0/0:0) + Isoeicosanoyl-CoA => Coenzyme A + PA(i-13:0/i-20:0); enzyme: 1-acyl-sn-glycerol-3-phosphate acyltransferase epsilon (AGPAT5)
4. Cytidine triphosphate + PA(i-13:0/i-20:0) => CDP-DG(i-13:0/i-20:0) + Pyrophosphate; enzyme: Phosphatidate cytidylyltransferase 2 (CDS2); EC 2.7.7.41
5. CDP-DG(i-13:0/i-20:0) + Glycerol 3-phosphate => Cytidine monophosphate + PGP(i-13:0/i-20:0); enzyme: CDP-diacylglycerol--glycerol-3-phosphate 3-phosphatidyltransferase, mitochondrial (PGS1); EC 2.7.8.5
6. Water + PGP(i-13:0/i-20:0) => PG(i-13:0/i-20:0) + Phosphate; enzyme: Phosphatidylglycerophosphatase and protein-tyrosine phosphatase 1 (PTPMT1)
7. PG(i-13:0/i-20:0) + CDP-DG(i-24:0/i-12:0) => Cytidine monophosphate + CL(i-13:0/i-20:0/i-24:0/i-12:0); enzyme: Cardiolipin synthase (CRLS1)

Linked pathways
Glycolysis via Dihydroxyacetone phosphate

Proteins
Phosphatidate cytidylyltransferase 2 (CDS2, O95674); Cardiolipin synthase (CRLS1, Q9UJA2); CDP-diacylglycerol--glycerol-3-phosphate 3-phosphatidyltransferase, mitochondrial (PGS1, Q32NB8); Glycerol-3-phosphate acyltransferase 1, mitochondrial (GPAM, Q9HCL2); Glycerol-3-phosphate dehydrogenase [NAD(+)], cytoplasmic (GPD1, P21695); Phosphatidylglycerophosphatase and protein-tyrosine phosphatase 1 (PTPMT1, Q8WUK0); 1-acyl-sn-glycerol-3-phosphate acyltransferase epsilon (AGPAT5, Q9NUQ2)

Metabolites
CDP-DG(i-13:0/i-20:0); CDP-DG(i-24:0/i-12:0); CL(i-13:0/i-20:0/i-24:0/i-12:0); Coenzyme A; Cytidine monophosphate; Cytidine triphosphate; Dihydroxyacetone phosphate; Glycerol 3-phosphate; Hydrogen Ion; Isoeicosanoyl-CoA; Isotridecanoyl-CoA; LPA(i-13:0/0:0); NAD; NADH; PA(i-13:0/i-20:0); PG(i-13:0/i-20:0); PGP(i-13:0/i-20:0); Phosphate; Pyrophosphate; Water

References
PMID 16678169, PMID 21173190, PMID 22409430, PMID 18238778, PMID 16460752, PMID 24549054, PMID 7772607, PMID 14702039, PMID 17974005